One subsystem of JX_bin_39_pep (JianfengLiu1/Biohydrogen_GEMs_iMeta), a genome-scale metabolic model of an organism or community that the file does not name: 4 reactions and 3 genes.
The model file names no subsystems; reactions are grouped by the subsystem or pathway that their identifiers have in BiGG, VMH, KEGG or MetaCyc, so a group may be only a fragment of its pathway.

1. Acetyl CoA C acyltransferase  decanoyl CoA, EC 2.3.1.16
   Acetyl-CoA + Decanoyl CoA <-> 3-Oxododecanoyl-CoA + CoA  (cytosol)

2. Acyl CoA dehydrogenase  decanoyl CoA, EC 1.3.99.3
   Decanoyl CoA + NAD+ <-> Trans-Dec-2-enoyl-CoA + H+ + NADH  (cytosol)

3. Acyl-CoA dehydrogenase (hexadecanoyl-CoA)
   NAD+ + Palmitoyl-CoA (n-C16:0CoA) <-> H+ + Trans-Hexadec-2-enoyl-CoA + NADH  (cytosol)

4. B-ketoacyl synthetase (n-C14:0), EC 2.3.1.41
   Acetyl-CoA + 17 H+ + 6 Malonyl CoA + 12 NADPH -> 6 CO2 + 7 CoA + 5 H2O + 12 NADP+ + Tetradecanoate (n-C14:0)  (cytosol)
   Genes: JX_bin_39_GM000905 and JX_bin_39_GM000908 and JX_bin_39_GM000909

Subsystem: Lipids